One subsystem of No description (dengxiao01/model_contorl), a genome-scale metabolic model of Mycolicibacterium smegmatis MC2 155: 3 reactions and 2 genes.
The model file names no subsystems; reactions are grouped by the subsystem or pathway that their identifiers have in BiGG, VMH, KEGG or MetaCyc, so a group may be only a fragment of its pathway.

- coproporphyrin III + Fe(2+) ⇌ 2 H(+) + Fe-coproporphyrin III in the generic compartment 1. mnxr114626 (EC 4.99.1.9), encoded by cpfC;MSMEG_3152;MSMEI_3071. Rhea 49572, 49573; KEGG R11329; MetaNetX MNXR114626.
- CO2 + harderoheme III + 2 H2O ⇌ H(+) + Fe-coproporphyrin III + H2O2 in the generic compartment 1. mnxr171010 (EC 1.3.98.5), encoded by chdC;MSMEG_2782;MSMEI_2713. Rhea 57940, 57941; KEGG R12454; MetaNetX MNXR171010.
- CO2 + heme b + 2 H2O ⇌ H(+) + H2O2 + harderoheme III in the generic compartment 1. mnxr171011 (EC 1.3.98.5), encoded by chdC;MSMEG_2782;MSMEI_2713. Rhea 57944, 57945; KEGG R12455; MetaNetX MNXR171011.

Genes: cpfC;MSMEG_3152;MSMEI_3071, chdC;MSMEG_2782;MSMEI_2713

Subsystem: heme b biosynthesis IV (Gram-positive bacteria)